Transport in Homo sapiens (part 85 of 102)
Subsystem of EC_HMR_wBiomass (SysBioChalmers/EnzymeConstrained_humanModels), a genome-scale metabolic model of Homo sapiens. It holds 22879 reactions.
The model file names no subsystems; reactions are grouped by the subsystem or pathway that their identifiers have in BiGG, VMH, KEGG or MetaCyc, so a group may be only a fragment of its pathway.

19391. (reversible) (No1) (HMR_0200_REVNo1)
   4.59137e-06 prot_O60488 [peroxisome] + pmet_HMR_0200_REV [cytosol] → (9E)-tetradecenoic acid [cytosol] + ATP [cytosol] + CoA [cytosol]

19392. (reversible) (No2) (HMR_0200_REVNo2)
   4.59137e-06 prot_Q96GR2 [peroxisome] + pmet_HMR_0200_REV [cytosol] → (9E)-tetradecenoic acid [cytosol] + ATP [cytosol] + CoA [cytosol]

19393. (reversible) (No3) (HMR_0200_REVNo3)
   4.59137e-06 prot_O95573 [peroxisome] + pmet_HMR_0200_REV [cytosol] → (9E)-tetradecenoic acid [cytosol] + ATP [cytosol] + CoA [cytosol]

19394. (reversible) (No4) (HMR_0200_REVNo4)
   4.59137e-06 prot_Q5FVE4 [peroxisome] + pmet_HMR_0200_REV [cytosol] → (9E)-tetradecenoic acid [cytosol] + ATP [cytosol] + CoA [cytosol]

19395. (reversible) (No5) (HMR_0200_REVNo5)
   4.59137e-06 prot_O14975 [peroxisome] + pmet_HMR_0200_REV [cytosol] → (9E)-tetradecenoic acid [cytosol] + ATP [cytosol] + CoA [cytosol]

19396. (reversible) (No6) (HMR_0200_REVNo6)
   4.59137e-06 prot_P33121 [peroxisome] + pmet_HMR_0200_REV [cytosol] → (9E)-tetradecenoic acid [cytosol] + ATP [cytosol] + CoA [cytosol]

19397. (reversible) (No7) (HMR_0200_REVNo7)
   4.59137e-06 prot_Q9UKU0 [peroxisome] + pmet_HMR_0200_REV [cytosol] → (9E)-tetradecenoic acid [cytosol] + ATP [cytosol] + CoA [cytosol]

19398. (reversible) (No8) (HMR_0200_REVNo8)
   4.59137e-06 prot_Q9ULC5 [peroxisome] + pmet_HMR_0200_REV [cytosol] → (9E)-tetradecenoic acid [cytosol] + ATP [cytosol] + CoA [cytosol]

19399. (reversible) (No1) (HMR_0204_REVNo1)
   4.59137e-06 prot_O60488 [peroxisome] + pmet_HMR_0204_REV [cytosol] → (7Z)-tetradecenoic acid [cytosol] + ATP [cytosol] + CoA [cytosol]

19400. (reversible) (No2) (HMR_0204_REVNo2)
   4.59137e-06 prot_Q96GR2 [peroxisome] + pmet_HMR_0204_REV [cytosol] → (7Z)-tetradecenoic acid [cytosol] + ATP [cytosol] + CoA [cytosol]

19401. (reversible) (No3) (HMR_0204_REVNo3)
   4.59137e-06 prot_O95573 [peroxisome] + pmet_HMR_0204_REV [cytosol] → (7Z)-tetradecenoic acid [cytosol] + ATP [cytosol] + CoA [cytosol]

19402. (reversible) (No4) (HMR_0204_REVNo4)
   4.59137e-06 prot_Q5FVE4 [peroxisome] + pmet_HMR_0204_REV [cytosol] → (7Z)-tetradecenoic acid [cytosol] + ATP [cytosol] + CoA [cytosol]

19403. (reversible) (No5) (HMR_0204_REVNo5)
   4.59137e-06 prot_O14975 [peroxisome] + pmet_HMR_0204_REV [cytosol] → (7Z)-tetradecenoic acid [cytosol] + ATP [cytosol] + CoA [cytosol]

19404. (reversible) (No6) (HMR_0204_REVNo6)
   4.59137e-06 prot_P33121 [peroxisome] + pmet_HMR_0204_REV [cytosol] → (7Z)-tetradecenoic acid [cytosol] + ATP [cytosol] + CoA [cytosol]

19405. (reversible) (No7) (HMR_0204_REVNo7)
   4.59137e-06 prot_Q9UKU0 [peroxisome] + pmet_HMR_0204_REV [cytosol] → (7Z)-tetradecenoic acid [cytosol] + ATP [cytosol] + CoA [cytosol]

19406. (reversible) (No8) (HMR_0204_REVNo8)
   4.59137e-06 prot_Q9ULC5 [peroxisome] + pmet_HMR_0204_REV [cytosol] → (7Z)-tetradecenoic acid [cytosol] + ATP [cytosol] + CoA [cytosol]

19407. (reversible) (No1) (HMR_0209_REVNo1)
   4.59137e-06 prot_O60488 [peroxisome] + pmet_HMR_0209_REV [cytosol] → 5-tetradecenoyl-CoA [cytosol] + AMP [cytosol] + PPi [cytosol]

19408. (reversible) (No2) (HMR_0209_REVNo2)
   4.59137e-06 prot_Q96GR2 [peroxisome] + pmet_HMR_0209_REV [cytosol] → 5-tetradecenoyl-CoA [cytosol] + AMP [cytosol] + PPi [cytosol]

19409. (reversible) (No3) (HMR_0209_REVNo3)
   4.59137e-06 prot_O95573 [peroxisome] + pmet_HMR_0209_REV [cytosol] → 5-tetradecenoyl-CoA [cytosol] + AMP [cytosol] + PPi [cytosol]

19410. (reversible) (No4) (HMR_0209_REVNo4)
   4.59137e-06 prot_Q5FVE4 [peroxisome] + pmet_HMR_0209_REV [cytosol] → 5-tetradecenoyl-CoA [cytosol] + AMP [cytosol] + PPi [cytosol]

19411. (reversible) (No5) (HMR_0209_REVNo5)
   4.59137e-06 prot_O14975 [peroxisome] + pmet_HMR_0209_REV [cytosol] → 5-tetradecenoyl-CoA [cytosol] + AMP [cytosol] + PPi [cytosol]

19412. (reversible) (No6) (HMR_0209_REVNo6)
   4.59137e-06 prot_P33121 [peroxisome] + pmet_HMR_0209_REV [cytosol] → 5-tetradecenoyl-CoA [cytosol] + AMP [cytosol] + PPi [cytosol]

19413. (reversible) (No7) (HMR_0209_REVNo7)
   4.59137e-06 prot_Q9UKU0 [peroxisome] + pmet_HMR_0209_REV [cytosol] → 5-tetradecenoyl-CoA [cytosol] + AMP [cytosol] + PPi [cytosol]

19414. (reversible) (No8) (HMR_0209_REVNo8)
   4.59137e-06 prot_Q9ULC5 [peroxisome] + pmet_HMR_0209_REV [cytosol] → 5-tetradecenoyl-CoA [cytosol] + AMP [cytosol] + PPi [cytosol]

19415. (reversible) (No1) (HMR_0213_REVNo1)
   4.59137e-06 prot_O60488 [peroxisome] + pmet_HMR_0213_REV [cytosol] → AMP [cytosol] + pentadecanoyl-CoA [cytosol] + PPi [cytosol]

19416. (reversible) (No2) (HMR_0213_REVNo2)
   4.59137e-06 prot_Q96GR2 [peroxisome] + pmet_HMR_0213_REV [cytosol] → AMP [cytosol] + pentadecanoyl-CoA [cytosol] + PPi [cytosol]

19417. (reversible) (No3) (HMR_0213_REVNo3)
   4.59137e-06 prot_O95573 [peroxisome] + pmet_HMR_0213_REV [cytosol] → AMP [cytosol] + pentadecanoyl-CoA [cytosol] + PPi [cytosol]

19418. (reversible) (No4) (HMR_0213_REVNo4)
   4.59137e-06 prot_Q5FVE4 [peroxisome] + pmet_HMR_0213_REV [cytosol] → AMP [cytosol] + pentadecanoyl-CoA [cytosol] + PPi [cytosol]

19419. (reversible) (No5) (HMR_0213_REVNo5)
   4.59137e-06 prot_O14975 [peroxisome] + pmet_HMR_0213_REV [cytosol] → AMP [cytosol] + pentadecanoyl-CoA [cytosol] + PPi [cytosol]

19420. (reversible) (No6) (HMR_0213_REVNo6)
   4.59137e-06 prot_P33121 [peroxisome] + pmet_HMR_0213_REV [cytosol] → AMP [cytosol] + pentadecanoyl-CoA [cytosol] + PPi [cytosol]

19421. (reversible) (No7) (HMR_0213_REVNo7)
   4.59137e-06 prot_Q9UKU0 [peroxisome] + pmet_HMR_0213_REV [cytosol] → AMP [cytosol] + pentadecanoyl-CoA [cytosol] + PPi [cytosol]

19422. (reversible) (No8) (HMR_0213_REVNo8)
   4.59137e-06 prot_Q9ULC5 [peroxisome] + pmet_HMR_0213_REV [cytosol] → AMP [cytosol] + pentadecanoyl-CoA [cytosol] + PPi [cytosol]

19423. (reversible) (No1) (HMR_0217_REVNo1)
   4.59137e-06 prot_O60488 [peroxisome] + pmet_HMR_0217_REV [cytosol] → AMP [cytosol] + palmitoyl-CoA [cytosol] + PPi [cytosol]

19424. (reversible) (No2) (HMR_0217_REVNo2)
   4.59137e-06 prot_Q96GR2 [peroxisome] + pmet_HMR_0217_REV [cytosol] → AMP [cytosol] + palmitoyl-CoA [cytosol] + PPi [cytosol]

19425. (reversible) (No3) (HMR_0217_REVNo3)
   4.59137e-06 prot_O95573 [peroxisome] + pmet_HMR_0217_REV [cytosol] → AMP [cytosol] + palmitoyl-CoA [cytosol] + PPi [cytosol]

19426. (reversible) (No4) (HMR_0217_REVNo4)
   4.59137e-06 prot_Q5FVE4 [peroxisome] + pmet_HMR_0217_REV [cytosol] → AMP [cytosol] + palmitoyl-CoA [cytosol] + PPi [cytosol]

19427. (reversible) (No5) (HMR_0217_REVNo5)
   4.59137e-06 prot_O14975 [peroxisome] + pmet_HMR_0217_REV [cytosol] → AMP [cytosol] + palmitoyl-CoA [cytosol] + PPi [cytosol]

19428. (reversible) (No6) (HMR_0217_REVNo6)
   4.59137e-06 prot_P33121 [peroxisome] + pmet_HMR_0217_REV [cytosol] → AMP [cytosol] + palmitoyl-CoA [cytosol] + PPi [cytosol]

19429. (reversible) (No7) (HMR_0217_REVNo7)
   4.59137e-06 prot_Q9UKU0 [peroxisome] + pmet_HMR_0217_REV [cytosol] → AMP [cytosol] + palmitoyl-CoA [cytosol] + PPi [cytosol]

19430. (reversible) (No8) (HMR_0217_REVNo8)
   4.59137e-06 prot_Q9ULC5 [peroxisome] + pmet_HMR_0217_REV [cytosol] → AMP [cytosol] + palmitoyl-CoA [cytosol] + PPi [cytosol]

19431. (reversible) (No1) (HMR_0226_REVNo1)
   4.59137e-06 prot_O60488 [peroxisome] + pmet_HMR_0226_REV [cytosol] → AMP [cytosol] + palmitoleoyl-CoA [cytosol] + PPi [cytosol]

19432. (reversible) (No2) (HMR_0226_REVNo2)
   4.59137e-06 prot_Q96GR2 [peroxisome] + pmet_HMR_0226_REV [cytosol] → AMP [cytosol] + palmitoleoyl-CoA [cytosol] + PPi [cytosol]

19433. (reversible) (No3) (HMR_0226_REVNo3)
   4.59137e-06 prot_O95573 [peroxisome] + pmet_HMR_0226_REV [cytosol] → AMP [cytosol] + palmitoleoyl-CoA [cytosol] + PPi [cytosol]

19434. (reversible) (No4) (HMR_0226_REVNo4)
   4.59137e-06 prot_Q5FVE4 [peroxisome] + pmet_HMR_0226_REV [cytosol] → AMP [cytosol] + palmitoleoyl-CoA [cytosol] + PPi [cytosol]

19435. (reversible) (No5) (HMR_0226_REVNo5)
   4.59137e-06 prot_O14975 [peroxisome] + pmet_HMR_0226_REV [cytosol] → AMP [cytosol] + palmitoleoyl-CoA [cytosol] + PPi [cytosol]

19436. (reversible) (No6) (HMR_0226_REVNo6)
   4.59137e-06 prot_P33121 [peroxisome] + pmet_HMR_0226_REV [cytosol] → AMP [cytosol] + palmitoleoyl-CoA [cytosol] + PPi [cytosol]

19437. (reversible) (No7) (HMR_0226_REVNo7)
   4.59137e-06 prot_Q9UKU0 [peroxisome] + pmet_HMR_0226_REV [cytosol] → AMP [cytosol] + palmitoleoyl-CoA [cytosol] + PPi [cytosol]

19438. (reversible) (No8) (HMR_0226_REVNo8)
   4.59137e-06 prot_Q9ULC5 [peroxisome] + pmet_HMR_0226_REV [cytosol] → AMP [cytosol] + palmitoleoyl-CoA [cytosol] + PPi [cytosol]

19439. (reversible) (No1) (HMR_0233_REVNo1)
   4.59137e-06 prot_O60488 [peroxisome] + pmet_HMR_0233_REV [cytosol] → 7-hexadecenoyl-CoA [cytosol] + AMP [cytosol] + PPi [cytosol]

19440. (reversible) (No2) (HMR_0233_REVNo2)
   4.59137e-06 prot_Q96GR2 [peroxisome] + pmet_HMR_0233_REV [cytosol] → 7-hexadecenoyl-CoA [cytosol] + AMP [cytosol] + PPi [cytosol]

19441. (reversible) (No3) (HMR_0233_REVNo3)
   4.59137e-06 prot_O95573 [peroxisome] + pmet_HMR_0233_REV [cytosol] → 7-hexadecenoyl-CoA [cytosol] + AMP [cytosol] + PPi [cytosol]

19442. (reversible) (No4) (HMR_0233_REVNo4)
   4.59137e-06 prot_Q5FVE4 [peroxisome] + pmet_HMR_0233_REV [cytosol] → 7-hexadecenoyl-CoA [cytosol] + AMP [cytosol] + PPi [cytosol]

19443. (reversible) (No5) (HMR_0233_REVNo5)
   4.59137e-06 prot_O14975 [peroxisome] + pmet_HMR_0233_REV [cytosol] → 7-hexadecenoyl-CoA [cytosol] + AMP [cytosol] + PPi [cytosol]

19444. (reversible) (No6) (HMR_0233_REVNo6)
   4.59137e-06 prot_P33121 [peroxisome] + pmet_HMR_0233_REV [cytosol] → 7-hexadecenoyl-CoA [cytosol] + AMP [cytosol] + PPi [cytosol]

19445. (reversible) (No7) (HMR_0233_REVNo7)
   4.59137e-06 prot_Q9UKU0 [peroxisome] + pmet_HMR_0233_REV [cytosol] → 7-hexadecenoyl-CoA [cytosol] + AMP [cytosol] + PPi [cytosol]

19446. (reversible) (No8) (HMR_0233_REVNo8)
   4.59137e-06 prot_Q9ULC5 [peroxisome] + pmet_HMR_0233_REV [cytosol] → 7-hexadecenoyl-CoA [cytosol] + AMP [cytosol] + PPi [cytosol]

19447. (reversible) (No1) (HMR_0237_REVNo1)
   4.59137e-06 prot_O60488 [peroxisome] + pmet_HMR_0237_REV [cytosol] → AMP [cytosol] + heptadecanoyl-CoA [cytosol] + PPi [cytosol]

19448. (reversible) (No2) (HMR_0237_REVNo2)
   4.59137e-06 prot_Q96GR2 [peroxisome] + pmet_HMR_0237_REV [cytosol] → AMP [cytosol] + heptadecanoyl-CoA [cytosol] + PPi [cytosol]

19449. (reversible) (No3) (HMR_0237_REVNo3)
   4.59137e-06 prot_O95573 [peroxisome] + pmet_HMR_0237_REV [cytosol] → AMP [cytosol] + heptadecanoyl-CoA [cytosol] + PPi [cytosol]

19450. (reversible) (No4) (HMR_0237_REVNo4)
   4.59137e-06 prot_Q5FVE4 [peroxisome] + pmet_HMR_0237_REV [cytosol] → AMP [cytosol] + heptadecanoyl-CoA [cytosol] + PPi [cytosol]

19451. (reversible) (No5) (HMR_0237_REVNo5)
   4.59137e-06 prot_O14975 [peroxisome] + pmet_HMR_0237_REV [cytosol] → AMP [cytosol] + heptadecanoyl-CoA [cytosol] + PPi [cytosol]

19452. (reversible) (No6) (HMR_0237_REVNo6)
   4.59137e-06 prot_P33121 [peroxisome] + pmet_HMR_0237_REV [cytosol] → AMP [cytosol] + heptadecanoyl-CoA [cytosol] + PPi [cytosol]

19453. (reversible) (No7) (HMR_0237_REVNo7)
   4.59137e-06 prot_Q9UKU0 [peroxisome] + pmet_HMR_0237_REV [cytosol] → AMP [cytosol] + heptadecanoyl-CoA [cytosol] + PPi [cytosol]

19454. (reversible) (No8) (HMR_0237_REVNo8)
   4.59137e-06 prot_Q9ULC5 [peroxisome] + pmet_HMR_0237_REV [cytosol] → AMP [cytosol] + heptadecanoyl-CoA [cytosol] + PPi [cytosol]

19455. (reversible) (No1) (HMR_0241_REVNo1)
   4.59137e-06 prot_O60488 [peroxisome] + pmet_HMR_0241_REV [cytosol] → (10Z)-heptadecenoic acid [cytosol] + ATP [cytosol] + CoA [cytosol]

19456. (reversible) (No2) (HMR_0241_REVNo2)
   4.59137e-06 prot_Q96GR2 [peroxisome] + pmet_HMR_0241_REV [cytosol] → (10Z)-heptadecenoic acid [cytosol] + ATP [cytosol] + CoA [cytosol]

19457. (reversible) (No3) (HMR_0241_REVNo3)
   4.59137e-06 prot_O95573 [peroxisome] + pmet_HMR_0241_REV [cytosol] → (10Z)-heptadecenoic acid [cytosol] + ATP [cytosol] + CoA [cytosol]

19458. (reversible) (No4) (HMR_0241_REVNo4)
   4.59137e-06 prot_Q5FVE4 [peroxisome] + pmet_HMR_0241_REV [cytosol] → (10Z)-heptadecenoic acid [cytosol] + ATP [cytosol] + CoA [cytosol]

19459. (reversible) (No5) (HMR_0241_REVNo5)
   4.59137e-06 prot_O14975 [peroxisome] + pmet_HMR_0241_REV [cytosol] → (10Z)-heptadecenoic acid [cytosol] + ATP [cytosol] + CoA [cytosol]

19460. (reversible) (No6) (HMR_0241_REVNo6)
   4.59137e-06 prot_P33121 [peroxisome] + pmet_HMR_0241_REV [cytosol] → (10Z)-heptadecenoic acid [cytosol] + ATP [cytosol] + CoA [cytosol]

19461. (reversible) (No7) (HMR_0241_REVNo7)
   4.59137e-06 prot_Q9UKU0 [peroxisome] + pmet_HMR_0241_REV [cytosol] → (10Z)-heptadecenoic acid [cytosol] + ATP [cytosol] + CoA [cytosol]

19462. (reversible) (No8) (HMR_0241_REVNo8)
   4.59137e-06 prot_Q9ULC5 [peroxisome] + pmet_HMR_0241_REV [cytosol] → (10Z)-heptadecenoic acid [cytosol] + ATP [cytosol] + CoA [cytosol]

19463. (reversible) (No1) (HMR_0245_REVNo1)
   4.59137e-06 prot_O60488 [peroxisome] + pmet_HMR_0245_REV [cytosol] → 9-heptadecenoyl-CoA [cytosol] + AMP [cytosol] + PPi [cytosol]

19464. (reversible) (No2) (HMR_0245_REVNo2)
   4.59137e-06 prot_Q96GR2 [peroxisome] + pmet_HMR_0245_REV [cytosol] → 9-heptadecenoyl-CoA [cytosol] + AMP [cytosol] + PPi [cytosol]

19465. (reversible) (No3) (HMR_0245_REVNo3)
   4.59137e-06 prot_O95573 [peroxisome] + pmet_HMR_0245_REV [cytosol] → 9-heptadecenoyl-CoA [cytosol] + AMP [cytosol] + PPi [cytosol]

19466. (reversible) (No4) (HMR_0245_REVNo4)
   4.59137e-06 prot_Q5FVE4 [peroxisome] + pmet_HMR_0245_REV [cytosol] → 9-heptadecenoyl-CoA [cytosol] + AMP [cytosol] + PPi [cytosol]

19467. (reversible) (No5) (HMR_0245_REVNo5)
   4.59137e-06 prot_O14975 [peroxisome] + pmet_HMR_0245_REV [cytosol] → 9-heptadecenoyl-CoA [cytosol] + AMP [cytosol] + PPi [cytosol]

19468. (reversible) (No6) (HMR_0245_REVNo6)
   4.59137e-06 prot_P33121 [peroxisome] + pmet_HMR_0245_REV [cytosol] → 9-heptadecenoyl-CoA [cytosol] + AMP [cytosol] + PPi [cytosol]

19469. (reversible) (No7) (HMR_0245_REVNo7)
   4.59137e-06 prot_Q9UKU0 [peroxisome] + pmet_HMR_0245_REV [cytosol] → 9-heptadecenoyl-CoA [cytosol] + AMP [cytosol] + PPi [cytosol]

19470. (reversible) (No8) (HMR_0245_REVNo8)
   4.59137e-06 prot_Q9ULC5 [peroxisome] + pmet_HMR_0245_REV [cytosol] → 9-heptadecenoyl-CoA [cytosol] + AMP [cytosol] + PPi [cytosol]

19471. (reversible) (No1) (HMR_0249_REVNo1)
   4.59137e-06 prot_O60488 [peroxisome] + pmet_HMR_0249_REV [cytosol] → AMP [cytosol] + PPi [cytosol] + stearoyl-CoA [cytosol]

19472. (reversible) (No2) (HMR_0249_REVNo2)
   4.59137e-06 prot_Q96GR2 [peroxisome] + pmet_HMR_0249_REV [cytosol] → AMP [cytosol] + PPi [cytosol] + stearoyl-CoA [cytosol]

19473. (reversible) (No3) (HMR_0249_REVNo3)
   1.41004e-05 prot_P49753 [peroxisome] + pmet_HMR_0249_REV [cytosol] → AMP [cytosol] + PPi [cytosol] + stearoyl-CoA [cytosol]

19474. (reversible) (No4) (HMR_0249_REVNo4)
   4.59137e-06 prot_O95573 [peroxisome] + pmet_HMR_0249_REV [cytosol] → AMP [cytosol] + PPi [cytosol] + stearoyl-CoA [cytosol]

19475. (reversible) (No5) (HMR_0249_REVNo5)
   4.59137e-06 prot_Q5FVE4 [peroxisome] + pmet_HMR_0249_REV [cytosol] → AMP [cytosol] + PPi [cytosol] + stearoyl-CoA [cytosol]

19476. (reversible) (No6) (HMR_0249_REVNo6)
   4.59137e-06 prot_O14975 [peroxisome] + pmet_HMR_0249_REV [cytosol] → AMP [cytosol] + PPi [cytosol] + stearoyl-CoA [cytosol]

19477. (reversible) (No7) (HMR_0249_REVNo7)
   4.59137e-06 prot_P33121 [peroxisome] + pmet_HMR_0249_REV [cytosol] → AMP [cytosol] + PPi [cytosol] + stearoyl-CoA [cytosol]

19478. (reversible) (No8) (HMR_0249_REVNo8)
   4.59137e-06 prot_Q9UKU0 [peroxisome] + pmet_HMR_0249_REV [cytosol] → AMP [cytosol] + PPi [cytosol] + stearoyl-CoA [cytosol]

19479. (reversible) (No9) (HMR_0249_REVNo9)
   1.41004e-05 prot_Q8N9L9 [peroxisome] + pmet_HMR_0249_REV [cytosol] → AMP [cytosol] + PPi [cytosol] + stearoyl-CoA [cytosol]

19480. (reversible) (No10) (HMR_0249_REVNo10)
   4.59137e-06 prot_Q9ULC5 [peroxisome] + pmet_HMR_0249_REV [cytosol] → AMP [cytosol] + PPi [cytosol] + stearoyl-CoA [cytosol]

19481. (reversible) (No1) (HMR_0255_REVNo1)
   4.59137e-06 prot_O60488 [peroxisome] + pmet_HMR_0255_REV [cytosol] → (13Z)-octadecenoic acid [cytosol] + ATP [cytosol] + CoA [cytosol]

19482. (reversible) (No2) (HMR_0255_REVNo2)
   4.59137e-06 prot_Q96GR2 [peroxisome] + pmet_HMR_0255_REV [cytosol] → (13Z)-octadecenoic acid [cytosol] + ATP [cytosol] + CoA [cytosol]

19483. (reversible) (No3) (HMR_0255_REVNo3)
   4.59137e-06 prot_O95573 [peroxisome] + pmet_HMR_0255_REV [cytosol] → (13Z)-octadecenoic acid [cytosol] + ATP [cytosol] + CoA [cytosol]

19484. (reversible) (No4) (HMR_0255_REVNo4)
   4.59137e-06 prot_Q5FVE4 [peroxisome] + pmet_HMR_0255_REV [cytosol] → (13Z)-octadecenoic acid [cytosol] + ATP [cytosol] + CoA [cytosol]

19485. (reversible) (No5) (HMR_0255_REVNo5)
   4.59137e-06 prot_O14975 [peroxisome] + pmet_HMR_0255_REV [cytosol] → (13Z)-octadecenoic acid [cytosol] + ATP [cytosol] + CoA [cytosol]

19486. (reversible) (No6) (HMR_0255_REVNo6)
   4.59137e-06 prot_P33121 [peroxisome] + pmet_HMR_0255_REV [cytosol] → (13Z)-octadecenoic acid [cytosol] + ATP [cytosol] + CoA [cytosol]

19487. (reversible) (No7) (HMR_0255_REVNo7)
   4.59137e-06 prot_Q9UKU0 [peroxisome] + pmet_HMR_0255_REV [cytosol] → (13Z)-octadecenoic acid [cytosol] + ATP [cytosol] + CoA [cytosol]

19488. (reversible) (No8) (HMR_0255_REVNo8)
   4.59137e-06 prot_Q9ULC5 [peroxisome] + pmet_HMR_0255_REV [cytosol] → (13Z)-octadecenoic acid [cytosol] + ATP [cytosol] + CoA [cytosol]

19489. (reversible) (No1) (HMR_0259_REVNo1)
   4.59137e-06 prot_O60488 [peroxisome] + pmet_HMR_0259_REV [cytosol] → AMP [cytosol] + cis-vaccenoyl-CoA [cytosol] + PPi [cytosol]

19490. (reversible) (No2) (HMR_0259_REVNo2)
   4.59137e-06 prot_Q96GR2 [peroxisome] + pmet_HMR_0259_REV [cytosol] → AMP [cytosol] + cis-vaccenoyl-CoA [cytosol] + PPi [cytosol]

19491. (reversible) (No3) (HMR_0259_REVNo3)
   4.59137e-06 prot_O95573 [peroxisome] + pmet_HMR_0259_REV [cytosol] → AMP [cytosol] + cis-vaccenoyl-CoA [cytosol] + PPi [cytosol]

19492. (reversible) (No4) (HMR_0259_REVNo4)
   4.59137e-06 prot_Q5FVE4 [peroxisome] + pmet_HMR_0259_REV [cytosol] → AMP [cytosol] + cis-vaccenoyl-CoA [cytosol] + PPi [cytosol]

19493. (reversible) (No5) (HMR_0259_REVNo5)
   4.59137e-06 prot_O14975 [peroxisome] + pmet_HMR_0259_REV [cytosol] → AMP [cytosol] + cis-vaccenoyl-CoA [cytosol] + PPi [cytosol]

19494. (reversible) (No6) (HMR_0259_REVNo6)
   4.59137e-06 prot_P33121 [peroxisome] + pmet_HMR_0259_REV [cytosol] → AMP [cytosol] + cis-vaccenoyl-CoA [cytosol] + PPi [cytosol]

19495. (reversible) (No7) (HMR_0259_REVNo7)
   4.59137e-06 prot_Q9UKU0 [peroxisome] + pmet_HMR_0259_REV [cytosol] → AMP [cytosol] + cis-vaccenoyl-CoA [cytosol] + PPi [cytosol]

19496. (reversible) (No8) (HMR_0259_REVNo8)
   4.59137e-06 prot_Q9ULC5 [peroxisome] + pmet_HMR_0259_REV [cytosol] → AMP [cytosol] + cis-vaccenoyl-CoA [cytosol] + PPi [cytosol]

19497. (reversible) (No1) (HMR_0267_REVNo1)
   4.59137e-06 prot_O60488 [peroxisome] + pmet_HMR_0267_REV [cytosol] → (9E)-octadecenoyl-CoA [cytosol] + AMP [cytosol] + PPi [cytosol]

19498. (reversible) (No2) (HMR_0267_REVNo2)
   4.59137e-06 prot_Q96GR2 [peroxisome] + pmet_HMR_0267_REV [cytosol] → (9E)-octadecenoyl-CoA [cytosol] + AMP [cytosol] + PPi [cytosol]

19499. (reversible) (No3) (HMR_0267_REVNo3)
   4.59137e-06 prot_O95573 [peroxisome] + pmet_HMR_0267_REV [cytosol] → (9E)-octadecenoyl-CoA [cytosol] + AMP [cytosol] + PPi [cytosol]

19500. (reversible) (No4) (HMR_0267_REVNo4)
   4.59137e-06 prot_Q5FVE4 [peroxisome] + pmet_HMR_0267_REV [cytosol] → (9E)-octadecenoyl-CoA [cytosol] + AMP [cytosol] + PPi [cytosol]

19501. (reversible) (No5) (HMR_0267_REVNo5)
   4.59137e-06 prot_O14975 [peroxisome] + pmet_HMR_0267_REV [cytosol] → (9E)-octadecenoyl-CoA [cytosol] + AMP [cytosol] + PPi [cytosol]

19502. (reversible) (No6) (HMR_0267_REVNo6)
   4.59137e-06 prot_P33121 [peroxisome] + pmet_HMR_0267_REV [cytosol] → (9E)-octadecenoyl-CoA [cytosol] + AMP [cytosol] + PPi [cytosol]

19503. (reversible) (No7) (HMR_0267_REVNo7)
   4.59137e-06 prot_Q9UKU0 [peroxisome] + pmet_HMR_0267_REV [cytosol] → (9E)-octadecenoyl-CoA [cytosol] + AMP [cytosol] + PPi [cytosol]

19504. (reversible) (No8) (HMR_0267_REVNo8)
   4.59137e-06 prot_Q9ULC5 [peroxisome] + pmet_HMR_0267_REV [cytosol] → (9E)-octadecenoyl-CoA [cytosol] + AMP [cytosol] + PPi [cytosol]

19505. (reversible) (No1) (HMR_0271_REVNo1)
   4.59137e-06 prot_O60488 [peroxisome] + pmet_HMR_0271_REV [cytosol] → (13Z)-octadecenoyl-CoA [cytosol] + AMP [cytosol] + PPi [cytosol]

19506. (reversible) (No2) (HMR_0271_REVNo2)
   4.59137e-06 prot_Q96GR2 [peroxisome] + pmet_HMR_0271_REV [cytosol] → (13Z)-octadecenoyl-CoA [cytosol] + AMP [cytosol] + PPi [cytosol]

19507. (reversible) (No3) (HMR_0271_REVNo3)
   4.59137e-06 prot_O95573 [peroxisome] + pmet_HMR_0271_REV [cytosol] → (13Z)-octadecenoyl-CoA [cytosol] + AMP [cytosol] + PPi [cytosol]

19508. (reversible) (No4) (HMR_0271_REVNo4)
   4.59137e-06 prot_Q5FVE4 [peroxisome] + pmet_HMR_0271_REV [cytosol] → (13Z)-octadecenoyl-CoA [cytosol] + AMP [cytosol] + PPi [cytosol]

19509. (reversible) (No5) (HMR_0271_REVNo5)
   4.59137e-06 prot_O14975 [peroxisome] + pmet_HMR_0271_REV [cytosol] → (13Z)-octadecenoyl-CoA [cytosol] + AMP [cytosol] + PPi [cytosol]

19510. (reversible) (No6) (HMR_0271_REVNo6)
   4.59137e-06 prot_P33121 [peroxisome] + pmet_HMR_0271_REV [cytosol] → (13Z)-octadecenoyl-CoA [cytosol] + AMP [cytosol] + PPi [cytosol]

19511. (reversible) (No7) (HMR_0271_REVNo7)
   4.59137e-06 prot_Q9UKU0 [peroxisome] + pmet_HMR_0271_REV [cytosol] → (13Z)-octadecenoyl-CoA [cytosol] + AMP [cytosol] + PPi [cytosol]

19512. (reversible) (No8) (HMR_0271_REVNo8)
   4.59137e-06 prot_Q9ULC5 [peroxisome] + pmet_HMR_0271_REV [cytosol] → (13Z)-octadecenoyl-CoA [cytosol] + AMP [cytosol] + PPi [cytosol]

19513. (reversible) (No1) (HMR_0275_REVNo1)
   4.59137e-06 prot_O60488 [peroxisome] + pmet_HMR_0275_REV [cytosol] → (6Z,9Z)-octadecadienoic acid [cytosol] + ATP [cytosol] + CoA [cytosol]

19514. (reversible) (No2) (HMR_0275_REVNo2)
   4.59137e-06 prot_Q96GR2 [peroxisome] + pmet_HMR_0275_REV [cytosol] → (6Z,9Z)-octadecadienoic acid [cytosol] + ATP [cytosol] + CoA [cytosol]

19515. (reversible) (No3) (HMR_0275_REVNo3)
   4.59137e-06 prot_O95573 [peroxisome] + pmet_HMR_0275_REV [cytosol] → (6Z,9Z)-octadecadienoic acid [cytosol] + ATP [cytosol] + CoA [cytosol]

19516. (reversible) (No4) (HMR_0275_REVNo4)
   4.59137e-06 prot_Q5FVE4 [peroxisome] + pmet_HMR_0275_REV [cytosol] → (6Z,9Z)-octadecadienoic acid [cytosol] + ATP [cytosol] + CoA [cytosol]

19517. (reversible) (No5) (HMR_0275_REVNo5)
   4.59137e-06 prot_O14975 [peroxisome] + pmet_HMR_0275_REV [cytosol] → (6Z,9Z)-octadecadienoic acid [cytosol] + ATP [cytosol] + CoA [cytosol]

19518. (reversible) (No6) (HMR_0275_REVNo6)
   4.59137e-06 prot_P33121 [peroxisome] + pmet_HMR_0275_REV [cytosol] → (6Z,9Z)-octadecadienoic acid [cytosol] + ATP [cytosol] + CoA [cytosol]

19519. (reversible) (No7) (HMR_0275_REVNo7)
   4.59137e-06 prot_Q9UKU0 [peroxisome] + pmet_HMR_0275_REV [cytosol] → (6Z,9Z)-octadecadienoic acid [cytosol] + ATP [cytosol] + CoA [cytosol]

19520. (reversible) (No8) (HMR_0275_REVNo8)
   4.59137e-06 prot_Q9ULC5 [peroxisome] + pmet_HMR_0275_REV [cytosol] → (6Z,9Z)-octadecadienoic acid [cytosol] + ATP [cytosol] + CoA [cytosol]

19521. (reversible) (No1) (HMR_0279_REVNo1)
   4.59137e-06 prot_O60488 [peroxisome] + pmet_HMR_0279_REV [cytosol] → AMP [cytosol] + nonadecanoyl-CoA [cytosol] + PPi [cytosol]

19522. (reversible) (No2) (HMR_0279_REVNo2)
   4.59137e-06 prot_Q96GR2 [peroxisome] + pmet_HMR_0279_REV [cytosol] → AMP [cytosol] + nonadecanoyl-CoA [cytosol] + PPi [cytosol]

19523. (reversible) (No3) (HMR_0279_REVNo3)
   4.59137e-06 prot_O95573 [peroxisome] + pmet_HMR_0279_REV [cytosol] → AMP [cytosol] + nonadecanoyl-CoA [cytosol] + PPi [cytosol]

19524. (reversible) (No4) (HMR_0279_REVNo4)
   4.59137e-06 prot_Q5FVE4 [peroxisome] + pmet_HMR_0279_REV [cytosol] → AMP [cytosol] + nonadecanoyl-CoA [cytosol] + PPi [cytosol]

19525. (reversible) (No5) (HMR_0279_REVNo5)
   4.59137e-06 prot_O14975 [peroxisome] + pmet_HMR_0279_REV [cytosol] → AMP [cytosol] + nonadecanoyl-CoA [cytosol] + PPi [cytosol]

19526. (reversible) (No6) (HMR_0279_REVNo6)
   4.59137e-06 prot_P33121 [peroxisome] + pmet_HMR_0279_REV [cytosol] → AMP [cytosol] + nonadecanoyl-CoA [cytosol] + PPi [cytosol]

19527. (reversible) (No7) (HMR_0279_REVNo7)
   4.59137e-06 prot_Q9UKU0 [peroxisome] + pmet_HMR_0279_REV [cytosol] → AMP [cytosol] + nonadecanoyl-CoA [cytosol] + PPi [cytosol]

19528. (reversible) (No8) (HMR_0279_REVNo8)
   4.59137e-06 prot_Q9ULC5 [peroxisome] + pmet_HMR_0279_REV [cytosol] → AMP [cytosol] + nonadecanoyl-CoA [cytosol] + PPi [cytosol]

19529. (reversible) (No1) (HMR_0283_REVNo1)
   4.59137e-06 prot_O60488 [peroxisome] + pmet_HMR_0283_REV [cytosol] → AMP [cytosol] + eicosanoyl-CoA [cytosol] + PPi [cytosol]

19530. (reversible) (No2) (HMR_0283_REVNo2)
   4.59137e-06 prot_Q96GR2 [peroxisome] + pmet_HMR_0283_REV [cytosol] → AMP [cytosol] + eicosanoyl-CoA [cytosol] + PPi [cytosol]

19531. (reversible) (No3) (HMR_0283_REVNo3)
   4.59137e-06 prot_O95573 [peroxisome] + pmet_HMR_0283_REV [cytosol] → AMP [cytosol] + eicosanoyl-CoA [cytosol] + PPi [cytosol]

19532. (reversible) (No4) (HMR_0283_REVNo4)
   4.59137e-06 prot_Q5FVE4 [peroxisome] + pmet_HMR_0283_REV [cytosol] → AMP [cytosol] + eicosanoyl-CoA [cytosol] + PPi [cytosol]

19533. (reversible) (No5) (HMR_0283_REVNo5)
   4.59137e-06 prot_O14975 [peroxisome] + pmet_HMR_0283_REV [cytosol] → AMP [cytosol] + eicosanoyl-CoA [cytosol] + PPi [cytosol]

19534. (reversible) (No6) (HMR_0283_REVNo6)
   4.59137e-06 prot_P33121 [peroxisome] + pmet_HMR_0283_REV [cytosol] → AMP [cytosol] + eicosanoyl-CoA [cytosol] + PPi [cytosol]

19535. (reversible) (No7) (HMR_0283_REVNo7)
   4.59137e-06 prot_Q9UKU0 [peroxisome] + pmet_HMR_0283_REV [cytosol] → AMP [cytosol] + eicosanoyl-CoA [cytosol] + PPi [cytosol]

19536. (reversible) (No8) (HMR_0283_REVNo8)
   4.59137e-06 prot_Q9ULC5 [peroxisome] + pmet_HMR_0283_REV [cytosol] → AMP [cytosol] + eicosanoyl-CoA [cytosol] + PPi [cytosol]

19537. (reversible) (No1) (HMR_0289_REVNo1)
   4.59137e-06 prot_O60488 [peroxisome] + pmet_HMR_0289_REV [cytosol] → (13Z)-eicosenoic acid [cytosol] + ATP [cytosol] + CoA [cytosol]

19538. (reversible) (No2) (HMR_0289_REVNo2)
   4.59137e-06 prot_Q96GR2 [peroxisome] + pmet_HMR_0289_REV [cytosol] → (13Z)-eicosenoic acid [cytosol] + ATP [cytosol] + CoA [cytosol]

19539. (reversible) (No3) (HMR_0289_REVNo3)
   4.59137e-06 prot_O95573 [peroxisome] + pmet_HMR_0289_REV [cytosol] → (13Z)-eicosenoic acid [cytosol] + ATP [cytosol] + CoA [cytosol]

19540. (reversible) (No4) (HMR_0289_REVNo4)
   4.59137e-06 prot_Q5FVE4 [peroxisome] + pmet_HMR_0289_REV [cytosol] → (13Z)-eicosenoic acid [cytosol] + ATP [cytosol] + CoA [cytosol]

19541. (reversible) (No5) (HMR_0289_REVNo5)
   4.59137e-06 prot_O14975 [peroxisome] + pmet_HMR_0289_REV [cytosol] → (13Z)-eicosenoic acid [cytosol] + ATP [cytosol] + CoA [cytosol]

19542. (reversible) (No6) (HMR_0289_REVNo6)
   4.59137e-06 prot_P33121 [peroxisome] + pmet_HMR_0289_REV [cytosol] → (13Z)-eicosenoic acid [cytosol] + ATP [cytosol] + CoA [cytosol]

19543. (reversible) (No7) (HMR_0289_REVNo7)
   4.59137e-06 prot_Q9UKU0 [peroxisome] + pmet_HMR_0289_REV [cytosol] → (13Z)-eicosenoic acid [cytosol] + ATP [cytosol] + CoA [cytosol]

19544. (reversible) (No8) (HMR_0289_REVNo8)
   4.59137e-06 prot_Q9ULC5 [peroxisome] + pmet_HMR_0289_REV [cytosol] → (13Z)-eicosenoic acid [cytosol] + ATP [cytosol] + CoA [cytosol]

19545. (reversible) (No1) (HMR_0293_REVNo1)
   4.59137e-06 prot_O60488 [peroxisome] + pmet_HMR_0293_REV [cytosol] → (11Z)-eicosenoyl-CoA [cytosol] + AMP [cytosol] + PPi [cytosol]

19546. (reversible) (No2) (HMR_0293_REVNo2)
   4.59137e-06 prot_Q96GR2 [peroxisome] + pmet_HMR_0293_REV [cytosol] → (11Z)-eicosenoyl-CoA [cytosol] + AMP [cytosol] + PPi [cytosol]

19547. (reversible) (No3) (HMR_0293_REVNo3)
   4.59137e-06 prot_O95573 [peroxisome] + pmet_HMR_0293_REV [cytosol] → (11Z)-eicosenoyl-CoA [cytosol] + AMP [cytosol] + PPi [cytosol]

19548. (reversible) (No4) (HMR_0293_REVNo4)
   4.59137e-06 prot_Q5FVE4 [peroxisome] + pmet_HMR_0293_REV [cytosol] → (11Z)-eicosenoyl-CoA [cytosol] + AMP [cytosol] + PPi [cytosol]

19549. (reversible) (No5) (HMR_0293_REVNo5)
   4.59137e-06 prot_O14975 [peroxisome] + pmet_HMR_0293_REV [cytosol] → (11Z)-eicosenoyl-CoA [cytosol] + AMP [cytosol] + PPi [cytosol]

19550. (reversible) (No6) (HMR_0293_REVNo6)
   4.59137e-06 prot_P33121 [peroxisome] + pmet_HMR_0293_REV [cytosol] → (11Z)-eicosenoyl-CoA [cytosol] + AMP [cytosol] + PPi [cytosol]

19551. (reversible) (No7) (HMR_0293_REVNo7)
   4.59137e-06 prot_Q9UKU0 [peroxisome] + pmet_HMR_0293_REV [cytosol] → (11Z)-eicosenoyl-CoA [cytosol] + AMP [cytosol] + PPi [cytosol]

19552. (reversible) (No8) (HMR_0293_REVNo8)
   4.59137e-06 prot_Q9ULC5 [peroxisome] + pmet_HMR_0293_REV [cytosol] → (11Z)-eicosenoyl-CoA [cytosol] + AMP [cytosol] + PPi [cytosol]

19553. (reversible) (No1) (HMR_0297_REVNo1)
   4.59137e-06 prot_O60488 [peroxisome] + pmet_HMR_0297_REV [cytosol] → 9-eicosenoic acid [cytosol] + ATP [cytosol] + CoA [cytosol]

19554. (reversible) (No2) (HMR_0297_REVNo2)
   4.59137e-06 prot_Q96GR2 [peroxisome] + pmet_HMR_0297_REV [cytosol] → 9-eicosenoic acid [cytosol] + ATP [cytosol] + CoA [cytosol]

19555. (reversible) (No3) (HMR_0297_REVNo3)
   4.59137e-06 prot_O95573 [peroxisome] + pmet_HMR_0297_REV [cytosol] → 9-eicosenoic acid [cytosol] + ATP [cytosol] + CoA [cytosol]

19556. (reversible) (No4) (HMR_0297_REVNo4)
   4.59137e-06 prot_Q5FVE4 [peroxisome] + pmet_HMR_0297_REV [cytosol] → 9-eicosenoic acid [cytosol] + ATP [cytosol] + CoA [cytosol]

19557. (reversible) (No5) (HMR_0297_REVNo5)
   4.59137e-06 prot_O14975 [peroxisome] + pmet_HMR_0297_REV [cytosol] → 9-eicosenoic acid [cytosol] + ATP [cytosol] + CoA [cytosol]

19558. (reversible) (No6) (HMR_0297_REVNo6)
   4.59137e-06 prot_P33121 [peroxisome] + pmet_HMR_0297_REV [cytosol] → 9-eicosenoic acid [cytosol] + ATP [cytosol] + CoA [cytosol]

19559. (reversible) (No7) (HMR_0297_REVNo7)
   4.59137e-06 prot_Q9UKU0 [peroxisome] + pmet_HMR_0297_REV [cytosol] → 9-eicosenoic acid [cytosol] + ATP [cytosol] + CoA [cytosol]

19560. (reversible) (No8) (HMR_0297_REVNo8)
   4.59137e-06 prot_Q9ULC5 [peroxisome] + pmet_HMR_0297_REV [cytosol] → 9-eicosenoic acid [cytosol] + ATP [cytosol] + CoA [cytosol]

19561. (reversible) (No1) (HMR_0301_REVNo1)
   4.59137e-06 prot_O60488 [peroxisome] + pmet_HMR_0301_REV [cytosol] → (8Z,11Z)-eicosadienoyl-CoA [cytosol] + AMP [cytosol] + PPi [cytosol]

19562. (reversible) (No2) (HMR_0301_REVNo2)
   4.59137e-06 prot_Q96GR2 [peroxisome] + pmet_HMR_0301_REV [cytosol] → (8Z,11Z)-eicosadienoyl-CoA [cytosol] + AMP [cytosol] + PPi [cytosol]

19563. (reversible) (No3) (HMR_0301_REVNo3)
   4.59137e-06 prot_O95573 [peroxisome] + pmet_HMR_0301_REV [cytosol] → (8Z,11Z)-eicosadienoyl-CoA [cytosol] + AMP [cytosol] + PPi [cytosol]

19564. (reversible) (No4) (HMR_0301_REVNo4)
   4.59137e-06 prot_Q5FVE4 [peroxisome] + pmet_HMR_0301_REV [cytosol] → (8Z,11Z)-eicosadienoyl-CoA [cytosol] + AMP [cytosol] + PPi [cytosol]

19565. (reversible) (No5) (HMR_0301_REVNo5)
   4.59137e-06 prot_O14975 [peroxisome] + pmet_HMR_0301_REV [cytosol] → (8Z,11Z)-eicosadienoyl-CoA [cytosol] + AMP [cytosol] + PPi [cytosol]

19566. (reversible) (No6) (HMR_0301_REVNo6)
   4.59137e-06 prot_P33121 [peroxisome] + pmet_HMR_0301_REV [cytosol] → (8Z,11Z)-eicosadienoyl-CoA [cytosol] + AMP [cytosol] + PPi [cytosol]

19567. (reversible) (No7) (HMR_0301_REVNo7)
   4.59137e-06 prot_Q9UKU0 [peroxisome] + pmet_HMR_0301_REV [cytosol] → (8Z,11Z)-eicosadienoyl-CoA [cytosol] + AMP [cytosol] + PPi [cytosol]

19568. (reversible) (No8) (HMR_0301_REVNo8)
   4.59137e-06 prot_Q9ULC5 [peroxisome] + pmet_HMR_0301_REV [cytosol] → (8Z,11Z)-eicosadienoyl-CoA [cytosol] + AMP [cytosol] + PPi [cytosol]

19569. (reversible) (No1) (HMR_0305_REVNo1)
   4.59137e-06 prot_O60488 [peroxisome] + pmet_HMR_0305_REV [cytosol] → (5Z,8Z,11Z)-eicosatrienoyl-CoA [cytosol] + AMP [cytosol] + PPi [cytosol]

19570. (reversible) (No2) (HMR_0305_REVNo2)
   4.59137e-06 prot_Q96GR2 [peroxisome] + pmet_HMR_0305_REV [cytosol] → (5Z,8Z,11Z)-eicosatrienoyl-CoA [cytosol] + AMP [cytosol] + PPi [cytosol]

19571. (reversible) (No3) (HMR_0305_REVNo3)
   4.59137e-06 prot_O95573 [peroxisome] + pmet_HMR_0305_REV [cytosol] → (5Z,8Z,11Z)-eicosatrienoyl-CoA [cytosol] + AMP [cytosol] + PPi [cytosol]

19572. (reversible) (No4) (HMR_0305_REVNo4)
   4.59137e-06 prot_Q5FVE4 [peroxisome] + pmet_HMR_0305_REV [cytosol] → (5Z,8Z,11Z)-eicosatrienoyl-CoA [cytosol] + AMP [cytosol] + PPi [cytosol]

19573. (reversible) (No5) (HMR_0305_REVNo5)
   4.59137e-06 prot_O14975 [peroxisome] + pmet_HMR_0305_REV [cytosol] → (5Z,8Z,11Z)-eicosatrienoyl-CoA [cytosol] + AMP [cytosol] + PPi [cytosol]

19574. (reversible) (No6) (HMR_0305_REVNo6)
   4.59137e-06 prot_P33121 [peroxisome] + pmet_HMR_0305_REV [cytosol] → (5Z,8Z,11Z)-eicosatrienoyl-CoA [cytosol] + AMP [cytosol] + PPi [cytosol]

19575. (reversible) (No7) (HMR_0305_REVNo7)
   4.59137e-06 prot_Q9UKU0 [peroxisome] + pmet_HMR_0305_REV [cytosol] → (5Z,8Z,11Z)-eicosatrienoyl-CoA [cytosol] + AMP [cytosol] + PPi [cytosol]

19576. (reversible) (No8) (HMR_0305_REVNo8)
   4.59137e-06 prot_Q9ULC5 [peroxisome] + pmet_HMR_0305_REV [cytosol] → (5Z,8Z,11Z)-eicosatrienoyl-CoA [cytosol] + AMP [cytosol] + PPi [cytosol]

19577. (reversible) (No1) (HMR_0309_REVNo1)
   4.59137e-06 prot_O60488 [peroxisome] + pmet_HMR_0309_REV [cytosol] → AMP [cytosol] + heneicosanoyl-CoA [cytosol] + PPi [cytosol]

19578. (reversible) (No2) (HMR_0309_REVNo2)
   4.59137e-06 prot_Q96GR2 [peroxisome] + pmet_HMR_0309_REV [cytosol] → AMP [cytosol] + heneicosanoyl-CoA [cytosol] + PPi [cytosol]

19579. (reversible) (No3) (HMR_0309_REVNo3)
   4.59137e-06 prot_O95573 [peroxisome] + pmet_HMR_0309_REV [cytosol] → AMP [cytosol] + heneicosanoyl-CoA [cytosol] + PPi [cytosol]

19580. (reversible) (No4) (HMR_0309_REVNo4)
   4.59137e-06 prot_Q5FVE4 [peroxisome] + pmet_HMR_0309_REV [cytosol] → AMP [cytosol] + heneicosanoyl-CoA [cytosol] + PPi [cytosol]

19581. (reversible) (No5) (HMR_0309_REVNo5)
   4.59137e-06 prot_O14975 [peroxisome] + pmet_HMR_0309_REV [cytosol] → AMP [cytosol] + heneicosanoyl-CoA [cytosol] + PPi [cytosol]

19582. (reversible) (No6) (HMR_0309_REVNo6)
   4.59137e-06 prot_P33121 [peroxisome] + pmet_HMR_0309_REV [cytosol] → AMP [cytosol] + heneicosanoyl-CoA [cytosol] + PPi [cytosol]

19583. (reversible) (No7) (HMR_0309_REVNo7)
   4.59137e-06 prot_Q9UKU0 [peroxisome] + pmet_HMR_0309_REV [cytosol] → AMP [cytosol] + heneicosanoyl-CoA [cytosol] + PPi [cytosol]

19584. (reversible) (No8) (HMR_0309_REVNo8)
   4.59137e-06 prot_Q9ULC5 [peroxisome] + pmet_HMR_0309_REV [cytosol] → AMP [cytosol] + heneicosanoyl-CoA [cytosol] + PPi [cytosol]

19585. (reversible) (No1) (HMR_0313_REVNo1)
   4.59137e-06 prot_O60488 [peroxisome] + pmet_HMR_0313_REV [cytosol] → AMP [cytosol] + docosanoyl-CoA [cytosol] + PPi [cytosol]

19586. (reversible) (No2) (HMR_0313_REVNo2)
   4.59137e-06 prot_Q96GR2 [peroxisome] + pmet_HMR_0313_REV [cytosol] → AMP [cytosol] + docosanoyl-CoA [cytosol] + PPi [cytosol]

19587. (reversible) (No3) (HMR_0313_REVNo3)
   4.59137e-06 prot_O95573 [peroxisome] + pmet_HMR_0313_REV [cytosol] → AMP [cytosol] + docosanoyl-CoA [cytosol] + PPi [cytosol]

19588. (reversible) (No4) (HMR_0313_REVNo4)
   4.59137e-06 prot_Q5FVE4 [peroxisome] + pmet_HMR_0313_REV [cytosol] → AMP [cytosol] + docosanoyl-CoA [cytosol] + PPi [cytosol]

19589. (reversible) (No5) (HMR_0313_REVNo5)
   4.59137e-06 prot_O14975 [peroxisome] + pmet_HMR_0313_REV [cytosol] → AMP [cytosol] + docosanoyl-CoA [cytosol] + PPi [cytosol]

19590. (reversible) (No6) (HMR_0313_REVNo6)
   4.59137e-06 prot_P33121 [peroxisome] + pmet_HMR_0313_REV [cytosol] → AMP [cytosol] + docosanoyl-CoA [cytosol] + PPi [cytosol]

19591. (reversible) (No7) (HMR_0313_REVNo7)
   4.59137e-06 prot_Q9UKU0 [peroxisome] + pmet_HMR_0313_REV [cytosol] → AMP [cytosol] + docosanoyl-CoA [cytosol] + PPi [cytosol]

19592. (reversible) (No8) (HMR_0313_REVNo8)
   4.59137e-06 prot_Q9ULC5 [peroxisome] + pmet_HMR_0313_REV [cytosol] → AMP [cytosol] + docosanoyl-CoA [cytosol] + PPi [cytosol]

19593. (reversible) (No1) (HMR_0319_REVNo1)
   4.59137e-06 prot_O60488 [peroxisome] + pmet_HMR_0319_REV [cytosol] → (13Z)-docosenoyl-CoA [cytosol] + AMP [cytosol] + PPi [cytosol]

19594. (reversible) (No2) (HMR_0319_REVNo2)
   4.59137e-06 prot_Q96GR2 [peroxisome] + pmet_HMR_0319_REV [cytosol] → (13Z)-docosenoyl-CoA [cytosol] + AMP [cytosol] + PPi [cytosol]

19595. (reversible) (No3) (HMR_0319_REVNo3)
   4.59137e-06 prot_O95573 [peroxisome] + pmet_HMR_0319_REV [cytosol] → (13Z)-docosenoyl-CoA [cytosol] + AMP [cytosol] + PPi [cytosol]

19596. (reversible) (No4) (HMR_0319_REVNo4)
   4.59137e-06 prot_Q5FVE4 [peroxisome] + pmet_HMR_0319_REV [cytosol] → (13Z)-docosenoyl-CoA [cytosol] + AMP [cytosol] + PPi [cytosol]

19597. (reversible) (No5) (HMR_0319_REVNo5)
   4.59137e-06 prot_O14975 [peroxisome] + pmet_HMR_0319_REV [cytosol] → (13Z)-docosenoyl-CoA [cytosol] + AMP [cytosol] + PPi [cytosol]

19598. (reversible) (No6) (HMR_0319_REVNo6)
   4.59137e-06 prot_P33121 [peroxisome] + pmet_HMR_0319_REV [cytosol] → (13Z)-docosenoyl-CoA [cytosol] + AMP [cytosol] + PPi [cytosol]

19599. (reversible) (No7) (HMR_0319_REVNo7)
   4.59137e-06 prot_Q9UKU0 [peroxisome] + pmet_HMR_0319_REV [cytosol] → (13Z)-docosenoyl-CoA [cytosol] + AMP [cytosol] + PPi [cytosol]

19600. (reversible) (No8) (HMR_0319_REVNo8)
   4.59137e-06 prot_Q9ULC5 [peroxisome] + pmet_HMR_0319_REV [cytosol] → (13Z)-docosenoyl-CoA [cytosol] + AMP [cytosol] + PPi [cytosol]

19601. (reversible) (No1) (HMR_0323_REVNo1)
   4.59137e-06 prot_O60488 [peroxisome] + pmet_HMR_0323_REV [cytosol] → (11Z)-docosenoyl-CoA [cytosol] + AMP [cytosol] + PPi [cytosol]

19602. (reversible) (No2) (HMR_0323_REVNo2)
   4.59137e-06 prot_Q96GR2 [peroxisome] + pmet_HMR_0323_REV [cytosol] → (11Z)-docosenoyl-CoA [cytosol] + AMP [cytosol] + PPi [cytosol]